Carnobacterium_maltaromaticum_S44_bc39__testmultiplegenomes.RAST.fbamodel (TheMEMOLab/SalmonMicrobialGenomeAtlas_SMGA): Valine, leucine and isoleucine degradation
Organism: Carnobacterium maltaromaticum
4 reactions and 2 genes.
The model file names no subsystems; reactions are grouped by the subsystem or pathway that their identifiers have in BiGG, VMH, KEGG or MetaCyc, so a group may be only a fragment of its pathway.

1. L-Isoleucine:2-oxoglutarate aminotransferase, EC 2.6.1.42
   2-Oxoglutarate + L-Isoleucine ⇌ L-Glutamate + 3MOP  (cytosol_0)
   Genes: Carnobacterium_maltaromaticum_S44_bc39__testmultiplegenomes.RAST.CDS.4005

2. L-Valine:2-oxoglutarate aminotransferase, EC 2.6.1.42, 2.6.1.6
   2-Oxoglutarate + L-Valine ⇌ L-Glutamate + 3-Methyl-2-oxobutanoate  (cytosol_0)
   Genes: Carnobacterium_maltaromaticum_S44_bc39__testmultiplegenomes.RAST.CDS.4005

3. L-Leucine:2-oxoglutarate aminotransferase, EC 2.6.1.42, 2.6.1.6, 2.6.1.67
   2-Oxoglutarate + L-Leucine ⇌ L-Glutamate + 4MOP  (cytosol_0)
   Genes: Carnobacterium_maltaromaticum_S44_bc39__testmultiplegenomes.RAST.CDS.4005

4. acetyl CoA propanoyl CoA 2 C acetyltransferase, EC 2.3.1.16, 2.3.1.9
   Acetyl-CoA + Propionyl-CoA ⇌ CoA + 2-Methylacetoacetyl-CoA  (cytosol_0)
   Genes: Carnobacterium_maltaromaticum_S44_bc39__testmultiplegenomes.RAST.CDS.3722